Cardiolipin Biosynthesis CL(8:0/12:0/i-16:0/i-17:0) (SMP0227432)

Organism: Homo sapiens
Category: Metabolite Pathway / Metabolic

Summary
Cardiolipin (CL) is an important component of the inner mitochondrial membrane where it constitutes about 20% of the total lipid composition. It is essential for the optimal function of numerous enzymes that are involved in mitochondrial energy metabolism (Wikipedia). Cardiolipin biosynthesis occurs mainly in the mitochondria, but there also exists an alternative synthesis route for CDP-diacylglycerol that takes place in the endoplasmic reticulum. This second route may supplement this pathway. All membrane-localized enzymes are coloured dark green in the image. First, dihydroxyacetone phosphate (or glycerone phosphate) from glycolysis is used by the cytosolic enzyme glycerol-3-phosphate dehydrogenase [NAD(+)] to synthesize sn-glycerol 3-phosphate. Second, the mitochondrial outer membrane enzyme glycerol-3-phosphate acyltransferase esterifies an acyl-group to the sn-1 position of sn-glycerol 3-phosphate to form 1-acyl-sn-glycerol 3-phosphate (lysophosphatidic acid or LPA). Third, the enzyme 1-acyl-sn-glycerol-3-phosphate acyltransferase converts LPA into phosphatidic acid (PA or 1,2-diacyl-sn-glycerol 3-phosphate) by esterifying an acyl-group to the sn-2 position of the glycerol backbone. PA is then transferred to the inner mitochondrial membrane to continue cardiolipin synthesis. Fourth, magnesium-dependent phosphatidate cytidylyltransferase catalyzes the conversion of PA into CDP-diacylglycerol. Fifth, CDP-diacylglycerol--glycerol-3-phosphate 3-phosphatidyltransferase synthesizes phosphatidylglycerophosphate (PGP). Sixth, phosphatidylglycerophosphatase and protein-tyrosine phosphatase dephosphorylates PGP to form phosphatidylglycerol (PG). Last, cardiolipin synthase catalyzes the synthesis of cardiolipin by transferring a phosphatidyl group from a second CDP-diacylglycerol to PG. It requires a divalent metal cation cofactor.

Reactions among these elements
1. Dihydroxyacetone phosphate + NADH => Glycerol 3-phosphate + NAD; enzyme: Glycerol-3-phosphate dehydrogenase [NAD(+)], cytoplasmic (GPD1)
2. Octanoyl-CoA + Glycerol 3-phosphate => Coenzyme A + LysoPA(8:0/0:0); enzyme: Glycerol-3-phosphate acyltransferase (GPAM)
3. LysoPA(8:0/0:0) + Lauroyl-CoA => Coenzyme A + PA(8:0/12:0); enzyme: 1-Acyl-sn-glycerol-3-phosphate acyltransferase epsilon

Proteins
Glycerol-3-phosphate dehydrogenase [NAD(+)], cytoplasmic (GPD1, P21695); 1-Acyl-sn-glycerol-3-phosphate acyltransferase epsilon (AGPAT5, Q9NUQ2); Phosphatidate cytidylyltransferase 2 (CDS2, O95674); CDP-diacylglycerol--glycerol-3-phosphate 3-phosphatidyltransferase, mitochondrial (PGS1, Q32NB8); Phosphatidylglycerophosphatase and protein-tyrosine phosphatase 1 (PTPMT1, Q8WUK0); Cardiolipin synthase (CRLS1, Q9UJA2); Glycerol-3-phosphate acyltransferase

Genes in the diagram
GPAM

Metabolites
CDP-DG(i-16:0/i-17:0); Coenzyme A; Cytidine monophosphate; Cytidine triphosphate; Dihydroxyacetone phosphate; Glycerol 3-phosphate; Hydrogen Ion; Lauroyl-CoA; LysoPA(8:0/0:0); NAD; NADH; Octanoyl-CoA; PA(8:0/12:0); PG(16:0/16:0); Phosphate; Pyrophosphate; Water

References
PMID 16678169, PMID 21173190, PMID 22409430, PMID 18238778, PMID 16460752, PMID 24549054, PMID 7772607, PMID 14702039, PMID 17974005